One subsystem of EMBL GEMs secondary endosymbiont of Ctenarytaina eucalypti, a genome-scale metabolic model of secondary endosymbiont of Ctenarytaina eucalypti: 42 reactions and 29 genes.
The model file names no subsystems; reactions are grouped by the subsystem or pathway that their identifiers have in BiGG, VMH, KEGG or MetaCyc, so a group may be only a fragment of its pathway.

1. KDO(2)-lipid IV A transport via ABC system (periplasm to extracellular)
   ATP [cytosol] + H2O [cytosol] + KDO(2)-lipid IV(A) [periplasm] -> ADP [cytosol] + H+ [cytosol] + Phosphate [cytosol] + KDO(2)-lipid IV(A) [extracellular space]
   Genes: WP_014887751.1 and WP_014887752.1 and WP_014888553.1 and WP_014888554.1 and WP_044104618.1

2. 3-deoxy -D-manno-octulosonic -acid 8-phosphate synthase, EC 2.5.1.55
   D-Arabinose 5-phosphate + H2O + Phosphoenolpyruvate -> 3-Deoxy-D-manno-octulosonate 8-phosphate + Phosphate  (cytosol)
   Genes: WP_014887952.1

3. 3-deoxy-manno-octulosonate-8-phosphatase, EC 3.1.3.45
   H2O + 3-Deoxy-D-manno-octulosonate 8-phosphate -> 3-Deoxy-D-manno-2-octulosonate + Phosphate  (cytosol)

4. 3-deoxy-manno-octulosonate cytidylyltransferase, EC 2.7.7.38
   CTP + 3-Deoxy-D-manno-2-octulosonate -> CMP-3-deoxy-D-manno-octulosonate + Diphosphate  (cytosol)
   Genes: WP_014888197.1

5. 3-deoxy-D-manno-octulosonic acid transferase, EC 2.4.99.12
   CMP-3-deoxy-D-manno-octulosonate + 2,3,2'3'-Tetrakis(beta-hydroxymyristoyl)-D-glucosaminyl-1,6-beta-D-glucosamine 1,4'-bisphosphate -> CMP + H+ + KDO-lipid IV(A)  (cytosol)
   Genes: WP_044104495.1

6. 3-deoxy-D-manno-octulosonic acid transferase, EC 2.4.99.13
   CMP-3-deoxy-D-manno-octulosonate + KDO-lipid IV(A) -> CMP + H+ + KDO(2)-lipid IV(A)  (cytosol)
   Genes: WP_044104495.1

7. Endotoxin Synthesis (lauroyl transferase), EC 2.3.1.241
   Dodecanoyl-ACP (n-C12:0ACP) + KDO(2)-lipid IV(A) -> Acyl carrier protein + KDO(2)-lipid IV(A) with laurate  (cytosol)

8. UDP-N-acetylglucosamine acyltransferase, EC 2.3.1.129
   (R)-3-Hydroxytetradecanoyl-[acyl-carrier protein] + UDP-N-acetyl-D-glucosamine <-> Acyl carrier protein + UDP-3-O-(3-hydroxytetradecanoyl)-N-acetylglucosamine  (cytosol)
   Genes: WP_014888609.1 or (WP_014888491.1 and WP_014888609.1)

9. UDP-3-O-acetylglucosamine deacetylase, EC 3.5.1.108
   H2O + UDP-3-O-(3-hydroxytetradecanoyl)-N-acetylglucosamine -> Acetate + UDP-3-O-(3-hydroxytetradecanoyl)-D-glucosamine  (cytosol)
   Genes: WP_014888044.1

10. UDP-3-O-(3-hydroxymyristoyl)glucosamine acyltransferase, EC 2.3.1.191
   (R)-3-Hydroxytetradecanoyl-[acyl-carrier protein] + UDP-3-O-(3-hydroxytetradecanoyl)-D-glucosamine -> Acyl carrier protein + H+ + UDP-2,3-bis(3-hydroxytetradecanoyl)glucosamine  (cytosol)
   Genes: WP_014888607.1

11. Lipid A disaccaride synthase, EC 2.4.1.182
   2,3-Bis(3-hydroxytetradecanoyl)-beta-D-glucosaminyl 1-phosphate + UDP-2,3-bis(3-hydroxytetradecanoyl)glucosamine -> H+ + Lipid A Disaccharide + UDP  (cytosol)
   Genes: WP_044104649.1

12. Tetraacyldisaccharide 4'kinase, EC 2.7.1.130
   ATP + Lipid A Disaccharide -> ADP + H+ + 2,3,2'3'-Tetrakis(beta-hydroxymyristoyl)-D-glucosaminyl-1,6-beta-D-glucosamine 1,4'-bisphosphate  (cytosol)
   Genes: WP_014888195.1

13. UDP-sugar hydrolase, EC 3.6.1.54
   H2O + UDP-2,3-bis(3-hydroxytetradecanoyl)glucosamine -> 2 H+ + 2,3-Bis(3-hydroxytetradecanoyl)-beta-D-glucosaminyl 1-phosphate + UMP  (cytosol)
   Genes: WP_014888311.1

14. Endotoxin Synthesis (myristoyl transferase), EC 2.3.1.243
   KDO(2)-lipid IV(A) with laurate + Myristoyl-ACP (n-C14:0ACP) -> Acyl carrier protein + KDO(2)-lipid (A)  (cytosol)

15. Heptosyltransferase I (LPS core synthesis), EC 2.4
   ADP-L-glycero-D-manno-heptose + KDO(2)-lipid (A) -> ADP + H+ + Heptosyl-kdo2-lipidA  (cytosol)
   Genes: WP_014888409.1

16. Heptosyltransferase II (LPS core synthesis), EC 2
   ADP-L-glycero-D-manno-heptose + Heptosyl-kdo2-lipidA -> ADP + H+ + Heptosyl-heptosyl-kdo2-lipidA  (cytosol)
   Genes: WP_014888410.1

17. Glucosyltransferase (LPS core synthesis) (glucosyl-(1->4Hep1)-heptosyl-(1->3)-heptosyl-(1->5)-kdo2-lipidA)
   Heptosyl-heptosyl-kdo2-lipidA + UDPglucose -> H+ + UDP + Glucosyl-heptosyl-heptosyl-kdo2-lipidA  (cytosol)
   Genes: WP_014888116.1

18. Heptosyltransferase (LPS core synthesis) (heptosyl-(1->3Hep2)-glucosyl-(1->4Hep1)-heptosyl-(1->3)-heptosyl-(1->5)-kdo2-lipidA)
   ADP-L-glycero-D-manno-heptose + Glucosyl-heptosyl-heptosyl-kdo2-lipidA -> ADP + H+ + Heptosyl-glucosyl-heptosyl-heptosyl-kdo2-lipidA  (cytosol)

19. Geobacter metallireucens modelified lipid A transport via ABC system (periplasm)
   ATP [cytosol] + H2O [cytosol] + Heptosyl-glucosyl-heptosyl-heptosyl-kdo2-lipidA [cytosol] -> ADP [cytosol] + H+ [cytosol] + Phosphate [cytosol] + Heptosyl-glucosyl-heptosyl-heptosyl-kdo2-lipidA [periplasm]

20. 4-amino-4-deoxy-L-arabinotransferase (LPS lipid A modification, periplasmic face of membrane))
   Undecaprenyl phosphate-4-amino-4-deoxy-L-arabinose + Heptosyl-glucosyl-heptosyl-heptosyl-kdo2-lipidA -> Undecaprenyl phosphate + 4-Amino-4-deoxy-L-arabinose modified core oligosaccharide lipid A (G. metallireducens, variant 1)  (periplasm)

21. G. metallireducens core lipid A transport via ABC system (periplasm to extracellular)
   ATP [cytosol] + H2O [cytosol] + 4-Amino-4-deoxy-L-arabinose modified core oligosaccharide lipid A (G. metallireducens, variant 1) [periplasm] -> ADP [cytosol] + H+ [cytosol] + Phosphate [cytosol] + 4-Amino-4-deoxy-L-arabinose modified core oligosaccharide lipid A (G. metallireducens, variant 1) [extracellular space]

22. Undecaprenyl phosphate transport (cytoplasm to periplasm)
   Undecaprenyl phosphate [periplasm] -> Undecaprenyl phosphate [cytosol]

23. Undecaprenyl phosphate-L-Ara4FN transferase
   Undecaprenyl phosphate + Uridine 5''-diphospho-{beta}-4-deoxy-4-formamido-L-arabinose -> Undecaprenyl phosphate-4-amino-4-formyl-L-arabinose + UDP  (cytosol)
   Genes: WP_014888414.1

24. Undecaprenyl phosphate-L-Ara4FN formylase
   H2O + Undecaprenyl phosphate-4-amino-4-formyl-L-arabinose -> Formate + Undecaprenyl phosphate-4-amino-4-deoxy-L-arabinose  (cytosol)
   Genes: WP_044104749.1

25. Transport (cytoplasm to periplasm)
   Undecaprenyl phosphate-4-amino-4-deoxy-L-arabinose [cytosol] -> Undecaprenyl phosphate-4-amino-4-deoxy-L-arabinose [periplasm]
   Genes: WP_014888418.1 and WP_014888419.1

26. Lipid A transport via ABC system (periplasm)
   ATP [cytosol] + H2O [cytosol] + KDO(2)-lipid (A) [cytosol] -> ADP [cytosol] + H+ [cytosol] + Phosphate [cytosol] + KDO(2)-lipid (A) [periplasm]
   Genes: WP_044104722.1

27. Lipid A transport via ABC system (periplasm to extracellular)
   ATP [cytosol] + H2O [cytosol] + KDO(2)-lipid (A) [periplasm] -> ADP [cytosol] + H+ [cytosol] + Phosphate [cytosol] + KDO(2)-lipid (A) [extracellular space]
   Genes: WP_014887751.1 and WP_014887752.1 and WP_014888553.1 and WP_014888554.1 and WP_044104618.1

28. Phosphoethanolamine transferase (c-C16:1)
   KDO(2)-lipid (A) + Phosphatidylethanolamine (dihexadec-9enoyl, n-C16:1) -> 1,2-Diacyl-sn-glycerol (dihexadec-9-enoyl, n-C16:1) + Phosphoethanolamine KDO(2)-lipid (A)  (periplasm)

29. Phosphoethanolamine lipid A transport via ABC system (periplasm to extracellular)
   ATP [cytosol] + H2O [cytosol] + Phosphoethanolamine KDO(2)-lipid (A) [periplasm] -> ADP [cytosol] + H+ [cytosol] + Phosphate [cytosol] + Phosphoethanolamine KDO(2)-lipid (A) [extracellular space]
   Genes: WP_014887751.1 and WP_014887752.1 and WP_014888553.1 and WP_014888554.1 and WP_044104618.1

30. Phosphoethanolamine transferase (c-C16:1)
   KDO(2)-lipid (A) + Phosphatidylethanolamine (dioctadec-11-enoyl, n-C18:1) -> 1,2-Diacyl-sn-glycerol (dioctadec-11-enoyl, n-C18:1) + Phosphoethanolamine KDO(2)-lipid (A)  (periplasm)

31. Endotoxin Synthesis (palmitoleoyl ACP)
   Cis-hexadec-9-enoyl-[acyl-carrier protein] (n-C16:1) + KDO(2)-lipid IV(A) -> Acyl carrier protein + KDO(2)-lipid IV(A) with palmitoleoyl  (cytosol)

32. Endotoxin Synthesis (myristoyl transferase)
   KDO(2)-lipid IV(A) with palmitoleoyl + Myristoyl-ACP (n-C14:0ACP) -> Acyl carrier protein + Cold adapted KDO(2)-lipid (A)  (cytosol)

33. Lipid (cold) A transport via ABC system (periplasm)
   ATP [cytosol] + H2O [cytosol] + Cold adapted KDO(2)-lipid (A) [cytosol] -> ADP [cytosol] + H+ [cytosol] + Phosphate [cytosol] + Cold adapted KDO(2)-lipid (A) [periplasm]
   Genes: WP_044104722.1

34. Cold lipid A transport via ABC system (periplasm to extracellular)
   ATP [cytosol] + H2O [cytosol] + Cold adapted KDO(2)-lipid (A) [periplasm] -> ADP [cytosol] + H+ [cytosol] + Phosphate [cytosol] + Cold adapted KDO(2)-lipid (A) [extracellular space]
   Genes: WP_014887751.1 and WP_014887752.1 and WP_014888553.1 and WP_014888554.1 and WP_044104618.1

35. Sedoheptulose 7-phosphate isomerase, EC 5.3.1.28
   Sedoheptulose 7-phosphate -> D-Glycero-D-manno-heptose 7-phosphate  (cytosol)
   Genes: WP_014887868.1

36. D-glycero-D-manno-heptose 7-phosphate kinase
   ATP + D-Glycero-D-manno-heptose 7-phosphate -> ADP + D-Glycero-D-manno-heptose 1,7-bisphosphate + H+  (cytosol)
   Genes: WP_014887959.1

37. D-glycero-D-manno-heptose 1,7-bisphosphate phosphatase
   D-Glycero-D-manno-heptose 1,7-bisphosphate + H2O -> D-Glycero-D-manno-heptose 1-phosphate + Phosphate  (cytosol)
   Genes: WP_014888377.1

38. D-glycero-D-manno-hepose 1-phosphate adenyltransferase, EC 2.7.7.70
   ATP + D-Glycero-D-manno-heptose 1-phosphate + H+ -> ADP-D-glycero-D-manno-heptose + Diphosphate  (cytosol)
   Genes: WP_014887959.1

39. ADP-D-glycero-D-manno-heptose epimerase, EC 5.1.3.20
   ADP-D-glycero-D-manno-heptose -> ADP-L-glycero-D-manno-heptose  (cytosol)
   Genes: WP_044104747.1

40. UDP-glucuronate C-4'' decarboxylase, EC 1.1.1.305
   Nicotinamide adenine dinucleotide + UDP-D-glucuronate -> CO2 + Nicotinamide adenine dinucleotide - reduced + UDP-4-keto-pyranose  (cytosol)
   Genes: WP_014888415.1

41. UDP-4''-ketopentose:UDP-4-amino-4-deoxy-L-arabinose aminotransferase, EC 2.6.1.87
   L-Glutamate + UDP-4-keto-pyranose <-> 2-Oxoglutarate + Uridine 5''-diphospho-{beta}-4-deoxy-4-amino-L-arabinose  (cytosol)
   Genes: WP_014888413.1

42. UDP-L-Ara4N formyltransferase, EC 2.1.2.13
   10-Formyltetrahydrofolate + Uridine 5''-diphospho-{beta}-4-deoxy-4-amino-L-arabinose -> H+ + 5,6,7,8-Tetrahydrofolate + Uridine 5''-diphospho-{beta}-4-deoxy-4-formamido-L-arabinose  (cytosol)
   Genes: WP_014888415.1

Genes: WP_044104747.1, WP_014887751.1, WP_014887752.1, WP_014888553.1, WP_014888554.1, WP_044104618.1, WP_014888116.1, WP_014887959.1, WP_014888377.1, WP_014888409.1, WP_014888410.1, WP_014888197.1, WP_014887952.1, WP_044104722.1, WP_044104649.1, WP_044104495.1, WP_014887868.1, WP_014888195.1, WP_014888607.1, WP_014888609.1, WP_014888491.1, WP_014888415.1, WP_014888413.1, WP_014888044.1, WP_014888418.1, WP_014888419.1, WP_044104749.1, WP_014888414.1, WP_014888311.1

Subsystem: Lipopolysaccharide Biosynthesis / Recycling